Biosynthesis of nucleotide sugars - Macrobrachium nipponense (oriental river prawn)
KEGG pathway mnz01250
Organism: Macrobrachium nipponense (oriental river prawn) (Eukaryotes > Animals > other Arthropods > Crustaceans)
Genes are placed on KEGG's reference pathway by orthology. The organism may not use every step.
Class: Pathway map

UDP-GlcNAc biosynthesis, eukaryotes, Fru-6P => UDP-GlcNAc (module M00892, complete in this genome):
Step 1: D-Fructose 6-phosphate => D-Glucosamine 6-phosphate. L-Glutamine + D-Fructose 6-phosphate <=> L-Glutamate + D-Glucosamine 6-phosphate (R00768, EC 2.6.1.16). Catalysed by glutamine---fructose-6-phosphate transaminase (isomerizing): 135226562.
Step 2: D-Glucosamine 6-phosphate => N-Acetyl-D-glucosamine 6-phosphate. Acetyl-CoA + D-Glucosamine 6-phosphate <=> CoA + N-Acetyl-D-glucosamine 6-phosphate (R02058, EC 2.3.1.4). Catalysed by glucosamine-phosphate N-acetyltransferase: Gnpnat (135213629).
Step 3: N-Acetyl-D-glucosamine 6-phosphate <=> N-Acetyl-alpha-D-glucosamine 1-phosphate (R08193, EC 5.4.2.3). Catalysed by phosphoacetylglucosamine mutase: nst (135213192).
Step 4: N-Acetyl-alpha-D-glucosamine 1-phosphate => UDP-N-acetyl-alpha-D-glucosamine. UTP + N-Acetyl-alpha-D-glucosamine 1-phosphate <=> Diphosphate + UDP-N-acetyl-alpha-D-glucosamine (R00416, EC 2.7.7.23). Catalysed by UDP-N-acetylglucosamine/UDP-N-acetylgalactosamine diphosphorylase: mmy (135215565).

UDP-Glc biosynthesis, Glc => UDP-Glc (module M00549, complete in this genome):
Step 1: alpha-D-Glucose => alpha-D-Glucose 6-phosphate. ATP + alpha-D-Glucose <=> ADP + alpha-D-Glucose 6-phosphate (R01786, EC 2.7.1.1). Catalysed by hexokinase: Hex-A (135212682), 135226434.
Step 2: alpha-D-Glucose 6-phosphate => D-Glucose 1-phosphate. D-Glucose 1-phosphate <=> alpha-D-Glucose 6-phosphate (R00959, EC 5.4.2.2). Catalysed by phosphoglucomutase: Pgm1 (135205313); phosphoglucomutase / phosphopentomutase: 135215636, 135215638.
Step 3: D-Glucose 1-phosphate => UDP-glucose. UTP + D-Glucose 1-phosphate <=> Diphosphate + UDP-glucose (R00289, EC 2.7.7.9). Catalysed by UTP--glucose-1-phosphate uridylyltransferase: 135221637, 135225189.

GDP-Man biosynthesis, Man => GDP-Man (module M01015, complete in this genome):
Step 1: D-Mannose => D-Mannose 6-phosphate. ATP + D-Mannose <=> ADP + D-Mannose 6-phosphate (R01326, EC 2.7.1.1). Catalysed by hexokinase: Hex-A, 135226434.
Step 2: D-Mannose 6-phosphate <=> D-Mannose 1-phosphate (R01818, EC 5.4.2.8). Catalysed by phosphomannomutase: 135203330, 135203341.
Step 3: D-Mannose 1-phosphate => GDP-mannose. GTP + D-Mannose 1-phosphate <=> Diphosphate + GDP-mannose (R00885, EC 2.7.7.13). Catalysed by mannose-1-phosphate guanylyltransferase: 135220801, Gmppb (135220807), Gmppa (135226700).

UDP-Gal biosynthesis, Gal => UDP-Gal (module M00554, complete in this genome):
Step 1: alpha-D-Galactose => alpha-D-Galactose 1-phosphate. ATP + alpha-D-Galactose <=> ADP + alpha-D-Galactose 1-phosphate (R01092, EC 2.7.1.6). Catalysed by galactokinase: 135201621.
Step 2: alpha-D-Galactose 1-phosphate => UDP-alpha-D-galactose. UDP-glucose + alpha-D-Galactose 1-phosphate <=> D-Glucose 1-phosphate + UDP-alpha-D-galactose (R00955, EC 2.7.7.12). Catalysed by UDPglucose--hexose-1-phosphate uridylyltransferase: Galt (135200962).

GDP-L-Fuc biosynthesis, GDP-Man => GDP-L-Fuc (module M01016, complete in this genome):
Step 1: GDP-mannose => GDP-4-dehydro-6-deoxy-D-mannose. GDP-mannose <=> GDP-4-dehydro-6-deoxy-D-mannose + H2O (R00888, EC 4.2.1.47). Catalysed by GDPmannose 4,6-dehydratase: Gmd (135201818).
Step 2: GDP-4-dehydro-6-deoxy-D-mannose => GDP-L-fucose. GDP-L-fucose + NADP+ <=> GDP-4-dehydro-6-deoxy-D-mannose + NADPH + H+ (R05692, EC 1.1.1.271). Catalysed by GDP-L-fucose synthase: 135202661, 135202937, 135206663, 135207438, Gmer (135215693).

GDP-L-Fuc biosynthesis, L-Fuc => GDP-L-Fuc (module M01001, complete in this genome):
Step 1: L-Fucose => L-Fucose 1-phosphate. ATP + L-Fucose <=> ADP + L-Fucose 1-phosphate (R03161, EC 2.7.1.52). Catalysed by fucokinase: 135209719.
Step 2: L-Fucose 1-phosphate => GDP-L-fucose. GTP + L-Fucose 1-phosphate <=> Diphosphate + GDP-L-fucose (R01951, EC 2.7.7.30). Catalysed by fucose-1-phosphate guanylyltransferase: 135214726.

UDP-Xyl/L-Ara biosynthesis, UDP-Glc => UDP-Xyl => UDP-L-Ala (module M00997, partly present):
Step 1: UDP-glucose => UDP-glucuronate. UDP-glucose + H2O + 2 NAD+ <=> UDP-glucuronate + 2 NADH + 2 H+ (R00286, EC 1.1.1.22). Catalysed by UDPglucose 6-dehydrogenase: sgl (135213176).
Step 2: UDP-glucuronate => UDP-D-xylose. UDP-glucuronate <=> UDP-D-xylose + CO2 (R01384, EC 4.1.1.35). Catalysed by UDP-glucuronate decarboxylase: Uxs (135222921).
Step 3: UDP-D-xylose <=> UDP-L-arabinose. Reaction R01473. No gene is listed for this step.

Further reactions:
- N-Acetyl-D-mannosamine 6-phosphate => N-Acetylneuraminate 9-phosphate. N-Acetylneuraminate 9-phosphate + Orthophosphate <=> N-Acetyl-D-mannosamine 6-phosphate + Phosphoenolpyruvate + H2O (R04435, EC 2.5.1.56, 2.5.1.57). Catalysed by sialic acid synthase: NANS (135214269).
- N-Acetylneuraminate <=> CMP-N-acetylneuraminate. CTP + N-Acetylneuraminate <=> Diphosphate + CMP-N-acetylneuraminate (R01117, EC 2.7.7.43). Catalysed by N-acylneuraminate/3-deoxy-D-glycero-D-galacto-nononate cytidylyltransferase: Csas (135201850).
- D-Fructose 6-phosphate <=> D-Mannose 6-phosphate. D-Mannose 6-phosphate <=> D-Fructose 6-phosphate (R00772, EC 5.3.1.8). Catalysed by mannose-6-phosphate isomerase: Mpi (135200166).
- N-Acetyl-alpha-D-galactosamine 1-phosphate => UDP-N-acetyl-D-galactosamine. UTP + N-Acetyl-alpha-D-galactosamine 1-phosphate <=> Diphosphate + UDP-N-acetyl-D-galactosamine (R10183, EC 2.7.7.83). Catalysed by UDP-N-acetylglucosamine/UDP-N-acetylgalactosamine diphosphorylase: mmy.
- D-Mannose 6-phosphate => 3-Deoxy-D-glycero-D-galacto-non-2-ulopyranosonate 9-phosphate. Phosphoenolpyruvate + D-Mannose 6-phosphate + H2O <=> 3-Deoxy-D-glycero-D-galacto-non-2-ulopyranosonate 9-phosphate + Orthophosphate (R11439, EC 2.5.1.132). Catalysed by sialic acid synthase: NANS.
- 3-Deoxy-D-glycero-D-galacto-non-2-ulopyranosonate => CMP-3-deoxy-D-glycero-D-galacto-non-2-ulopyranosonate. CTP + 3-Deoxy-D-glycero-D-galacto-non-2-ulopyranosonate <=> Diphosphate + CMP-3-deoxy-D-glycero-D-galacto-non-2-ulopyranosonate (R11441, EC 2.7.7.92). Catalysed by N-acylneuraminate/3-deoxy-D-glycero-D-galacto-nononate cytidylyltransferase: Csas.
- myo-Inositol => D-Glucuronate. myo-Inositol + Oxygen <=> D-Glucuronate + H2O (R01184, EC 1.13.99.1). Catalysed by inositol oxygenase: 135206963.
- N-Acetyl-D-glucosamine => N-Acetyl-D-glucosamine 6-phosphate. ATP + N-Acetyl-D-glucosamine <=> ADP + N-Acetyl-D-glucosamine 6-phosphate (R01201, EC 2.7.1.59). Catalysed by N-acetylglucosamine kinase: 135212593.
- UDP-glucose <=> UDP-alpha-D-galactose (R00291, EC 5.1.3.2). Catalysed by UDP-glucose 4-epimerase: 135204198, Gale (135215431), 135216763.
- alpha-D-Glucose 6-phosphate <=> D-Fructose 6-phosphate (R13199, EC 5.3.1.9). Catalysed by glucose-6-phosphate isomerase: Pgi (135221906).
- D-Fructose => D-Fructose 6-phosphate. ATP + D-Fructose <=> ADP + D-Fructose 6-phosphate (R00760, EC 2.7.1.1). Catalysed by hexokinase: Hex-A, 135226434.
- D-Glucosamine => D-Glucosamine 6-phosphate. ATP + D-Glucosamine <=> ADP + D-Glucosamine 6-phosphate (R01961, EC 2.7.1.1). Catalysed by hexokinase: Hex-A, 135226434.
- N-Acetyl-D-galactosamine => N-Acetyl-alpha-D-galactosamine 1-phosphate. N-Acetyl-D-galactosamine + ATP <=> N-Acetyl-alpha-D-galactosamine 1-phosphate + ADP (R08967, EC 2.7.1.157). Catalysed by N-acetylgalactosamine kinase: Galk (135226909).

Modules complete in this genome:
- UDP-Glc biosynthesis, Glc => UDP-Glc (M00549)
- UDP-Gal biosynthesis, Gal => UDP-Gal (M00554)
- UDP-GlcNAc biosynthesis, eukaryotes, Fru-6P => UDP-GlcNAc (M00892)
- GDP-L-Fuc biosynthesis, GDP-Man => GDP-L-Fuc (M01016)
- UDP-GlcNAc biosynthesis, GlcNAc => UDP-GlcNAc (M01003)
- GDP-Man biosynthesis, Man => GDP-Man (M01015)
- GDP-L-Fuc biosynthesis, L-Fuc => GDP-L-Fuc (M01001)
- GDP-Man biosynthesis, Fru-6P => GDP-Man (M01000)
